PHAs Metabolism in Pseudomonas putida KT2440
Subsystem of m9-EX_glc_e7.44-EX_h2o2_e0.5-oxidative_stress_60minContext_Model (extrevaro/e-merlin), a genome-scale metabolic model of Pseudomonas putida KT2440. It holds 150 reactions and 11 genes.
The model file names no subsystems; reactions are grouped by the subsystem or pathway that their identifiers have in BiGG, VMH, KEGG or MetaCyc, so a group may be only a fragment of its pathway.

1. 3 Hydroxyacyl ACPCoA Transacylase (3HAACOAT100)
   (R)-3-Hydroxydecanoyl-[acyl-carrier protein] + CoA <=> (R)-Hydroxydecanoyl-CoA + Acyl carrier protein  (cytosol)
   Genes: PP_1408

2. 3 Hydroxyacyl ACPCoA Transacylase (3HAACOAT120)
   (R)-3-Hydroxydodecanoyl-[acyl-carrier protein] + CoA <=> (R)-3-Hydroxydodecanoyl-CoA + Acyl carrier protein  (cytosol)
   Genes: PP_1408

3. 3 Hydroxyacyl ACPCoA Transacylase (3HAACOAT121)
   (R)-3-hydroxy-cis-dodec-5-enoyl-[acyl-carrier protein] + CoA <=> (R)-Hydroxydodecanoyl-5-en-CoA + Acyl carrier protein  (cytosol)
   Genes: PP_1408

4. 3 Hydroxyacyl ACPCoA Transacylase (3HAACOAT140)
   (R)-3-Hydroxytetradecanoyl-[acyl-carrier protein] + CoA <=> Acyl carrier protein + (R)-3-hydroxytetradecanoyl-coa  (cytosol)
   Genes: PP_1408

5. 3 Hydroxyacyl ACPCoA Transacylase (3HAACOAT141)
   (R)-3-hydroxy-cis-myristol-7-eoyl-[acyl-carrier protein] + CoA <=> (R)-3-hydroxy-cis-myristol-7-eoyl-CoA + Acyl carrier protein  (cytosol)
   Genes: PP_1408

6. 3 Hydroxyacyl ACPCoA Transacylase (3HAACOAT60)
   (R)-3-Hydroxyhexanoyl-[acyl-carrier protein] + CoA <=> (R)-Hydroxyhexanoyl-CoA + Acyl carrier protein  (cytosol)
   Genes: PP_1408

7. 3 Hydroxyacyl ACPCoA Transacylase (3HAACOAT80)
   (R)-3-Hydroxyoctanoyl-[acyl-carrier protein] + CoA <=> Acyl carrier protein + (R)-Hydroxyoctanoyl-CoA  (cytosol)
   Genes: PP_1408

8. Poly  3 hydroxyalkanoate  polymerase (PHAP2C80)
   Pre existent Polyhydroxyalkanoate granule + (R)-Hydroxyoctanoyl-CoA => C80 Medium chain length aliphatic Polyhydroxyalkanoate + CoA  (cytosol)
   Genes: PP_5003 or PP_5005

9. Poly 3 hydroxyalkanoate depolymerase  C80 (PHADPC80)
   C80 Medium chain length aliphatic Polyhydroxyalkanoate + H2O => Pre existent Polyhydroxyalkanoate granule + 3 hydroxyoctanoic acid + H+  (cytosol)
   Genes: PP_5004

10. Poly  3 hydroxyalkanoate  polymerase (PHAP2C100)
   Pre existent Polyhydroxyalkanoate granule + (R)-Hydroxydecanoyl-CoA => C100 Medium chain length aliphatic Polyhydroxyalkanote + CoA  (cytosol)
   Genes: PP_5003 or PP_5005

11. Poly 3 hydroxyalkanoate depolymerase  C100 (PHADPC100)
   C100 Medium chain length aliphatic Polyhydroxyalkanote + H2O => Pre existent Polyhydroxyalkanoate granule + 3 hydroxydecanoic acid + H+  (cytosol)
   Genes: PP_5004

12. Poly  3 hydroxyalkanoate  polymerase (PHAP2C101)
   Pre existent Polyhydroxyalkanoate granule + 3 Hydroxy 4Z decenoyl CoA => C101 Medium chain length aliphatic Polyhydroxyalkanote + CoA  (cytosol)
   Genes: PP_5003 or PP_5005

13. Poly 3 hydroxyalkanoate depolymerase  C101 (PHADPC101)
   C101 Medium chain length aliphatic Polyhydroxyalkanote + H2O => Pre existent Polyhydroxyalkanoate granule + 3 Hydroxy 4Z decenic acid + H+  (cytosol)
   Genes: PP_5004

14. Poly  3 hydroxyalkanoate  polymerase (PHAP2C120)
   Pre existent Polyhydroxyalkanoate granule + (R)-3-Hydroxydodecanoyl-CoA => C120 Medium chain length Polyhydroxyalkanoate + CoA  (cytosol)
   Genes: PP_5003

15. Poly 3 hydroxyalkanoate depolymerase  C120 (PHADPC120)
   C120 Medium chain length Polyhydroxyalkanoate + H2O => Pre existent Polyhydroxyalkanoate granule + 3 Hydroxydodecanoic acid + H+  (cytosol)
   Genes: PP_5004

16. Poly  3 hydroxyalkanoate  polymerase (PHAP2C121)
   Pre existent Polyhydroxyalkanoate granule + (R)-Hydroxydodecanoyl-5-en-CoA => C121 Medium chain length Polylydroxyalkanoate + CoA  (cytosol)
   Genes: PP_5003

17. Poly 3 hydroxyalkanoate depolymerase  C121 (PHADPC121)
   C121 Medium chain length Polylydroxyalkanoate + H2O => Pre existent Polyhydroxyalkanoate granule + 3 Hydroxydodecanoic 5 en acid + H+  (cytosol)
   Genes: PP_5004

18. Poly  3 hydroxyalkanoate  polymerase (PHAP2C121d6)
   Pre existent Polyhydroxyalkanoate granule + 3 hydroxy 6Z dodedecenyl CoA => C121d5 Medium chain length Polyhydroxyalkanoate + CoA  (cytosol)
   Genes: PP_5003

19. Poly 3 hydroxyalkanoate depolymerase  C121d6 (PHADPC121d6)
   C121d5 Medium chain length Polyhydroxyalkanoate + H2O => Pre existent Polyhydroxyalkanoate granule + 3 Hydroxydodecanoic 6 en acid + H+  (cytosol)
   Genes: PP_5004

20. Poly  3 hydroxyalkanoate  polymerase (PHAP2C140)
   Pre existent Polyhydroxyalkanoate granule + (R)-3-hydroxytetradecanoyl-coa => C140 Medium chain length Polylydroxyalkanoate + CoA  (cytosol)
   Genes: PP_5003

21. Poly 3 hydroxyalkanoate depolymerase  C140 (PHADPC140)
   C140 Medium chain length Polylydroxyalkanoate + H2O => 3 Hydroxytetradecanoic acid + Pre existent Polyhydroxyalkanoate granule + H+  (cytosol)
   Genes: PP_5004

22. Poly  3 hydroxyalkanoate  polymerase (PHAP2C141)
   Pre existent Polyhydroxyalkanoate granule + (R)-3-hydroxy-cis-myristol-7-eoyl-CoA => C141 Medium chain length Polyhydroxyalkanoate + CoA  (cytosol)
   Genes: PP_5003

23. Poly 3 hydroxyalkanoate depolymerase  C141 (PHADPC141)
   C141 Medium chain length Polyhydroxyalkanoate + H2O => Pre existent Polyhydroxyalkanoate granule + 3 hydroxy cis myristol 7 en + H+  (cytosol)
   Genes: PP_5004

24. Poly  3 hydroxyalkanoate  polymerase (PHAP2C141d5)
   3 hydroxy 5Z tetradecenyl CoA + Pre existent Polyhydroxyalkanoate granule => C141 Medium chain length Polyhydroxyalkanoate cis 5 + CoA  (cytosol)
   Genes: PP_5003

25. Poly 3 hydroxyalkanoate depolymerase  C141 (PHADPC141d5)
   C141 Medium chain length Polyhydroxyalkanoate cis 5 + H2O => 3 hydroxy 5Z tetradecenic acid + Pre existent Polyhydroxyalkanoate granule + H+  (cytosol)
   Genes: PP_5004

26. Poly  3 hydroxyalkanoate  polymerase (PHAP2C142)
   3 hydroxy 5Z 8Z tetradecedienyl CoA + Pre existent Polyhydroxyalkanoate granule => C142 Medium chain length Polyhydroxyalkanoate + CoA  (cytosol)
   Genes: PP_5003

27. Poly 3 hydroxyalkanoate depolymerase  C142 (PHADPC142)
   C142 Medium chain length Polyhydroxyalkanoate + H2O => 3 hydroxy 5Z 8Z tetradecedienic acid + Pre existent Polyhydroxyalkanoate granule + H+  (cytosol)
   Genes: PP_5004

28. Poly  3 hydroxyalkanoate  polymerase (PHAP2C60)
   Pre existent Polyhydroxyalkanoate granule + (R)-Hydroxyhexanoyl-CoA => C60 Medium chain length aliphatic Polyhydroxyalkanoate + CoA  (cytosol)
   Genes: PP_5003 or PP_5005

29. Poly 3 hydroxyalkanoate depolymerase  C60 (PHADPC60)
   C60 Medium chain length aliphatic Polyhydroxyalkanoate + H2O => Pre existent Polyhydroxyalkanoate granule + 3 hydroxyhexanoic acid + H+  (cytosol)
   Genes: PP_5004

30. Poly  3 hydroxyalkanoate  polymerase  R 3 Hydroxybutanoyl CoA (PHAPC40)
   (R)-3-Hydroxybutyryl-CoA + Pre existent Polyhydroxyalkanoate granule => C40 Medium chain length aliphatic Polyhydroxyalcanoate + CoA  (cytosol)
   Genes: PP_5003 or PP_5005

31. Poly 3 hydroxyalkanoate depolymerase  C40 (PHADPC40)
   C40 Medium chain length aliphatic Polyhydroxyalcanoate + H2O => Pre existent Polyhydroxyalkanoate granule + (R)-3-Hydroxybutanoate + H+  (cytosol)
   Genes: PP_5004

32. Poly  3 hydroxyalkanoate  polymerase  R 3 Hydroxypentanoyl CoA (PHAPC50)
   3 Hydroxpypentoyl CoA + Pre existent Polyhydroxyalkanoate granule => C50 Medium chain length aliphatic Polyhydroxyalkanoate + CoA  (cytosol)
   Genes: PP_5003 or PP_5005

33. Poly 3 hydroxyalkanoate depolymerase  C50 (PHADPC50)
   C50 Medium chain length aliphatic Polyhydroxyalkanoate + H2O => Pre existent Polyhydroxyalkanoate granule + 3 Hydroxypentanoic acid + H+  (cytosol)
   Genes: PP_5004

34. Poly  3 hydroxyalkanoate  polymerase  R 3 Hydroxyheptanoyl CoA (PHAPC70)
   Pre existent Polyhydroxyalkanoate granule + 3 Hydroxyheptanoyl CoA => C70 Medium chain length aliphatic Polyhydroxyalkanoate + CoA  (cytosol)
   Genes: PP_5003 or PP_5005

35. Poly 3 hydroxyalkanoate depolymerase  C70 (PHADPC70)
   C70 Medium chain length aliphatic Polyhydroxyalkanoate + H2O => Pre existent Polyhydroxyalkanoate granule + 3 hydroxyheptanoic acid + H+  (cytosol)
   Genes: PP_5004

36. Poly  3 hydroxyalkanoate  polymerase  R 3 Hydroxynonanoyl CoA (PHAPC90)
   Pre existent Polyhydroxyalkanoate granule + 3 Hydroxynonanoyl CoA => C90 Medium chain length aliphatic Polyhydroxyalkanoate + CoA  (cytosol)
   Genes: PP_5003 or PP_5005

37. Poly 3 hydroxyalkanoate depolymerase  C90 (PHADPC90)
   C90 Medium chain length aliphatic Polyhydroxyalkanoate + H2O => Pre existent Polyhydroxyalkanoate granule + 3 hydroxynonanoic acid + H+  (cytosol)
   Genes: PP_5004

38. Poly  3 hydroxyalkanoate  polymerase  R 3 Hydroxyphenyldecanoyl CoA (PHAPCP100)
   Pre existent Polyhydroxyalkanoate granule + 3 Hydroxyphenyldecanoyl CoA => C100 Medium chain length phenyl Polyhydroxyalkanoate + CoA  (cytosol)
   Genes: PP_5003

39. Poly 3 hydroxyalkanoate depolymerase  Phenyl C100 (PHADPCP100)
   C100 Medium chain length phenyl Polyhydroxyalkanoate + H2O => Pre existent Polyhydroxyalkanoate granule + 3 Hydroxy 10 phenyldecanoic acid + H+  (cytosol)
   Genes: PP_5004

40. Poly  3 hydroxyalkanoate  polymerase  R 3 Hydroxyphenylbutyryl CoA (PHAPCP40)
   Pre existent Polyhydroxyalkanoate granule + 3 Hydroxyphenylbutanoyl CoA => C40 Medium chain length phenyl Polyhydroxyalkanoate + CoA  (cytosol)
   Genes: PP_5003

41. Poly 3 hydroxyalkanoate depolymerase  Phenyl C40 (PHADPCP40)
   C40 Medium chain length phenyl Polyhydroxyalkanoate + H2O => Pre existent Polyhydroxyalkanoate granule + 3 Hydroxyphenylbutanoic acid + H+  (cytosol)
   Genes: PP_5004

42. Poly  3 hydroxyalkanoate  polymerase  R 3 Hydroxyphenylpentanoyl CoA (PHAPCP50)
   Pre existent Polyhydroxyalkanoate granule + 3 Hydroxyphenylpentanoyl CoA => C50 Medium chaing length phenyl Polyhydroxyalkanoate + CoA  (cytosol)
   Genes: PP_5003 or PP_5005

43. Poly 3 hydroxyalkanoate depolymerase  Phenyl C50 (PHADPCP50)
   C50 Medium chaing length phenyl Polyhydroxyalkanoate + H2O => Pre existent Polyhydroxyalkanoate granule + 3 Hydroxy 5 phenylpentanoic acic + H+  (cytosol)
   Genes: PP_5004

44. Poly  3 hydroxyalkanoate  polymerase  R 3 Hydroxyphenylhexanoyl CoA (PHAPCP60)
   Pre existent Polyhydroxyalkanoate granule + 3 Hydroxyphenylhexanoyl CoA => C60 Medium chaing length phenyl Polyhydroxyalkanoate + CoA  (cytosol)
   Genes: PP_5003

45. Poly 3 hydroxyalkanoate depolymerase  Phenyl C60 (PHADPCP60)
   C60 Medium chaing length phenyl Polyhydroxyalkanoate + H2O => Pre existent Polyhydroxyalkanoate granule + 3 Hydroxy 6 phenylhexanoic acid + H+  (cytosol)
   Genes: PP_5004

46. Poly  3 hydroxyalkanoate  polymerase  R 3 Hydroxyphenylheptanoyl CoA (PHAPCP70)
   Pre existent Polyhydroxyalkanoate granule + 3 Hydroxyphenylheptanoyl CoA => C70 Medium chain length phenyl Polyhydroxyalkanoate + CoA  (cytosol)
   Genes: PP_5003

47. Poly 3 hydroxyalkanoate depolymerase  Phenyl C70 (PHADPCP70)
   C70 Medium chain length phenyl Polyhydroxyalkanoate + H2O => Pre existent Polyhydroxyalkanoate granule + 3 Hydroxy 7 phenylheptanoic acid + H+  (cytosol)
   Genes: PP_5004

48. Poly  3 hydroxyalkanoate  polymerase  R 3 Hydroxyphenyloctanoyl CoA (PHAPCP80)
   Pre existent Polyhydroxyalkanoate granule + 3 Hydroxyphenyloctanoyl CoA => C80 Medium chain length phenyl Polyhydroxyalkanoate + CoA  (cytosol)
   Genes: PP_5003

49. Poly 3 hydroxyalkanoate depolymerase  Phenyl C80 (PHADPCP80)
   C80 Medium chain length phenyl Polyhydroxyalkanoate + H2O => Pre existent Polyhydroxyalkanoate granule + 3 Hydroxy 8 phenyloctanoic acid + H+  (cytosol)
   Genes: PP_5004

50. Poly  3 hydroxyalkanoate  polymerase  R 3 Hydroxyphenylnonanoyl CoA (PHAPCP90)
   Pre existent Polyhydroxyalkanoate granule + 3 Hydroxyphenylnonanoyl CoA => C90 Medium chain length phenyl Polyhydroxyalkanoate + CoA  (cytosol)
   Genes: PP_5003

51. Poly 3 hydroxyalkanoate depolymerase  Phenyl C90 (PHADPCP90)
   C90 Medium chain length phenyl Polyhydroxyalkanoate + H2O => Pre existent Polyhydroxyalkanoate granule + 3 Hydroxy 9 phenylnonanoic acid + H+  (cytosol)
   Genes: PP_5004

52. Poly  3 hydroxyalkanoate  polymerase  R 3 Hydroxyacetylthiobutanoyl CoA (PHAPCT40)
   Pre existent Polyhydroxyalkanoate granule + 3 Hydroxy 4 acetylthiobutanyl CoA => C40 Medium chain length acetylthio Polyhydroxyalkanoate + CoA  (cytosol)
   Genes: PP_5003 or PP_5005

53. Poly 3 hydroxyalkanoate depolymerase  Acetylthio C40 (PHADPCT40)
   C40 Medium chain length acetylthio Polyhydroxyalkanoate + H2O => Pre existent Polyhydroxyalkanoate granule + 3 Hydroxy 4 acetylthiobutanoic acid + H+  (cytosol)
   Genes: PP_5004

54. Poly  3 hydroxyalkanoate  polymerase  R 3 Hydroxyacetylthiohexanoyl CoA (PHAPCT60)
   Pre existent Polyhydroxyalkanoate granule + 3 Hydroxy 6 acetylthiohexanoyl CoA => C60 Medium chain length acetylthio Polyhydroxyalkanoate + CoA  (cytosol)
   Genes: PP_5003 or PP_5005

55. Poly 3 hydroxyalkanoate depolymerase  Acetylthio C60 (PHADPCT60)
   C60 Medium chain length acetylthio Polyhydroxyalkanoate + H2O => Pre existent Polyhydroxyalkanoate granule + 3 Hydroxy 6acetylthiohexanoic acid + H+  (cytosol)
   Genes: PP_5004

56. R 3 Hydroxyacid Acyl CoA Synthetase  Acetylthio C60 (ACSPHACT60)
   3 Hydroxy 6acetylthiohexanoic acid + ATP C10H12N5O13P3 + CoA => 3 Hydroxy 6 acetylthiohexanoyl CoA + AMP C10H12N5O7P + Diphosphate  (cytosol)
   Genes: PP_4549 or PP_4550

57. 3 hydroxyacyl Coa dehydratase   3R  3 hydroxy 6 acetylthiohexanoyl CoA (RECOAH19)
   3 Hydroxy 6 acetylthiohexanoyl CoA <=> 6 acetylthiohex 2 enoyl CoA + H2O  (cytosol)
   Genes: PP_4552 or PP_4817

58. R hydroxy acetylthio acyl CoA thioesterase  Acetylthio C60 (RHACOAET60)
   3 Hydroxy 6 acetylthiohexanoyl CoA + H2O => 3 Hydroxy 6acetylthiohexanoic acid + CoA + H+  (cytosol)
   Genes: PP_4762

59. R  Hydroxyacyl CoANADP oxidoreductase (RHACOART60)
   3 Oxo 6 acetylthiohexanoyl CoA + H+ + NADPH <=> 3 Hydroxy 6 acetylthiohexanoyl CoA + NADP+  (cytosol)
   Genes: PP_1914

60. R 3 Hydroxyacid Acyl CoA Synthetase  Acetylthio C40 (ACSPHACT40)
   3 Hydroxy 4 acetylthiobutanoic acid + ATP C10H12N5O13P3 + CoA => 3 Hydroxy 4 acetylthiobutanyl CoA + AMP C10H12N5O7P + Diphosphate  (cytosol)
   Genes: PP_4549 or PP_4550

61. 3 hydroxyacyl Coa dehydratase   3R  3 hydroxy 4 acetylthiobutanoyl CoA (RECOAH20)
   3 Hydroxy 4 acetylthiobutanyl CoA <=> 4 acetylthiobut 2 enoyl CoA + H2O  (cytosol)
   Genes: PP_4817

62. R hydroxy acetylthio acyl CoA thioesterase  Acetylthio C40 (RHACOAET40)
   3 Hydroxy 4 acetylthiobutanyl CoA + H2O => 3 Hydroxy 4 acetylthiobutanoic acid + CoA + H+  (cytosol)
   Genes: PP_4762

63. R 3 Hydroxyacid Acyl CoA Synthetase  Phenyl C90 (ACSPHACP90)
   3 Hydroxy 9 phenylnonanoic acid + ATP C10H12N5O13P3 + CoA => 3 Hydroxyphenylnonanoyl CoA + AMP C10H12N5O7P + Diphosphate  (cytosol)
   Genes: PP_4549 or PP_4550

64. 3 hydroxyacyl Coa dehydratase   3R  3 hydroxyphenylnonanoyl CoA (RECOAH12)
   3 Hydroxyphenylnonanoyl CoA <=> H2O + Phenyl nona 2 enoyl CoA  (cytosol)
   Genes: PP_4552 or PP_4817

65. R hydroxy phenyl acyl CoA thioesterase  Phenyl C90 (RHACOAEP90)
   3 Hydroxyphenylnonanoyl CoA + H2O => 3 Hydroxy 9 phenylnonanoic acid + CoA + H+  (cytosol)
   Genes: PP_4762

66. R  Hydroxyacyl CoANADP oxidoreductase (RHACOARP90)
   3 Oxophenylnonanoyl CoA + H+ + NADPH <=> 3 Hydroxyphenylnonanoyl CoA + NADP+  (cytosol)
   Genes: PP_1914

67. R 3 Hydroxyacid Acyl CoA Synthetase  Phenyl C80 (ACSPHACP80)
   3 Hydroxy 8 phenyloctanoic acid + ATP C10H12N5O13P3 + CoA => 3 Hydroxyphenyloctanoyl CoA + AMP C10H12N5O7P + Diphosphate  (cytosol)
   Genes: PP_4549 or PP_4550

68. 3 hydroxyacyl Coa dehydratase   3R  3 hydroxyphenyloctanoyl CoA (RECOAH13)
   3 Hydroxyphenyloctanoyl CoA <=> H2O + Phenyl octa 2 enoyl CoA  (cytosol)
   Genes: PP_4552 or PP_4817

69. R hydroxy phenyl acyl CoA thioesterase  Phenyl C80 (RHACOAEP80)
   3 Hydroxyphenyloctanoyl CoA + H2O => 3 Hydroxy 8 phenyloctanoic acid + CoA + H+  (cytosol)
   Genes: PP_4762

70. R  Hydroxyacyl CoANADP oxidoreductase (RHACOARP80)
   3 Oxophenyloctanoyl CoA + H+ + NADPH <=> 3 Hydroxyphenyloctanoyl CoA + NADP+  (cytosol)
   Genes: PP_1914

71. R 3 Hydroxyacid Acyl CoA Synthetase  Phenyl C70 (ACSPHACP70)
   3 Hydroxy 7 phenylheptanoic acid + ATP C10H12N5O13P3 + CoA => 3 Hydroxyphenylheptanoyl CoA + AMP C10H12N5O7P + Diphosphate  (cytosol)
   Genes: PP_4549 or PP_4550

72. 3 hydroxyacyl Coa dehydratase   3R  3 hydroxyphenylheptanoyl CoA (RECOAH14)
   3 Hydroxyphenylheptanoyl CoA <=> H2O + Phenyl hepta 2 enoyl CoA  (cytosol)
   Genes: PP_4552 or PP_4817

73. R hydroxy phenyl acyl CoA thioesterase  Phenyl C70 (RHACOAEP70)
   3 Hydroxyphenylheptanoyl CoA + H2O => 3 Hydroxy 7 phenylheptanoic acid + CoA + H+  (cytosol)
   Genes: PP_4762

74. R  Hydroxyacyl CoANADP oxidoreductase (RHACOARP70)
   3 Oxophenylheptanoyl CoA + H+ + NADPH <=> 3 Hydroxyphenylheptanoyl CoA + NADP+  (cytosol)
   Genes: PP_1914

75. R 3 Hydroxyacid Acyl CoA Synthetase  Phenyl C60 (ACSPHACP60)
   3 Hydroxy 6 phenylhexanoic acid + ATP C10H12N5O13P3 + CoA => 3 Hydroxyphenylhexanoyl CoA + AMP C10H12N5O7P + Diphosphate  (cytosol)
   Genes: PP_4549 or PP_4550

76. 3 hydroxyacyl Coa dehydratase   3R  3 hydroxyphenylhexanoyl CoA (RECOAH15)
   3 Hydroxyphenylhexanoyl CoA <=> H2O + Phenyl hexa 2 enoyl CoA  (cytosol)
   Genes: PP_4552 or PP_4817

77. R hydroxy phenyl acyl CoA thioesterase  Phenyl C60 (RHACOAEP60)
   3 Hydroxyphenylhexanoyl CoA + H2O => 3 Hydroxy 6 phenylhexanoic acid + CoA + H+  (cytosol)
   Genes: PP_4762

78. R  Hydroxyacyl CoANADP oxidoreductase (RHACOARP60)
   3 Oxophenylhexanoyl CoA + H+ + NADPH <=> 3 Hydroxyphenylhexanoyl CoA + NADP+  (cytosol)
   Genes: PP_1914

79. R 3 Hydroxyacid Acyl CoA Synthetase  Phenyl C50 (ACSPHACP50)
   3 Hydroxy 5 phenylpentanoic acic + ATP C10H12N5O13P3 + CoA => 3 Hydroxyphenylpentanoyl CoA + AMP C10H12N5O7P + Diphosphate  (cytosol)
   Genes: PP_4549 or PP_4550

80. 3 hydroxyacyl Coa dehydratase   3R  3 hydroxyphenylpentanoyl CoA (RECOAH16)
   3 Hydroxyphenylpentanoyl CoA <=> H2O + Phenyl pent 2 enoyl CoA  (cytosol)
   Genes: PP_4552 or PP_4817

81. R hydroxy phenyl acyl CoA thioesterase  Phenyl C50 (RHACOAEP50)
   3 Hydroxyphenylpentanoyl CoA + H2O => 3 Hydroxy 5 phenylpentanoic acic + CoA + H+  (cytosol)
   Genes: PP_4762

82. R  Hydroxyacyl CoANADP oxidoreductase (RHACOARP50)
   3 Oxophenylpentanoyl CoA + H+ + NADPH <=> 3 Hydroxyphenylpentanoyl CoA + NADP+  (cytosol)
   Genes: PP_1914

83. R 3 Hydroxyacid Acyl CoA Synthetase  Phenyl C40 (ACSPHACP40)
   3 Hydroxyphenylbutanoic acid + ATP C10H12N5O13P3 + CoA => 3 Hydroxyphenylbutanoyl CoA + AMP C10H12N5O7P + Diphosphate  (cytosol)
   Genes: PP_4549 or PP_4550

84. 3 hydroxyacyl Coa dehydratase   3R  3 hydroxyphenylbutanoyl CoA (RECOAH17)
   3 Hydroxyphenylbutanoyl CoA <=> H2O + 4 Phenyl but 2 enoyl CoA  (cytosol)
   Genes: PP_4817

85. R hydroxy phenyl acyl CoA thioesterase  Phenyl C40 (RHACOAEP40)
   3 Hydroxyphenylbutanoyl CoA + H2O => 3 Hydroxyphenylbutanoic acid + CoA + H+  (cytosol)
   Genes: PP_4762

86. R  Hydroxyacyl CoANADP oxidoreductase (RHACOARP40)
   3 Oxophenylbutanoyl CoA + H+ + NADPH <=> 3 Hydroxyphenylbutanoyl CoA + NADP+  (cytosol)
   Genes: PP_1914

87. R 3 Hydroxyacid Acyl CoA Synthetase  Phenyl C100 (ACSPHACP100)
   3 Hydroxy 10 phenyldecanoic acid + ATP C10H12N5O13P3 + CoA => 3 Hydroxyphenyldecanoyl CoA + AMP C10H12N5O7P + Diphosphate  (cytosol)
   Genes: PP_4549 or PP_4550

88. 3 hydroxyacyl Coa dehydratase   3R  3 hydroxyphenyldecanoyl CoA (RECOAH11)
   3 Hydroxyphenyldecanoyl CoA <=> H2O + Phenyl deca 2 enoyl CoA  (cytosol)
   Genes: PP_4817

89. R hydroxy phenyl acyl CoA thioesterase  Phenyl C100 (RHACOAEP100)
   3 Hydroxyphenyldecanoyl CoA + H2O => 3 Hydroxy 10 phenyldecanoic acid + CoA + H+  (cytosol)
   Genes: PP_4762

90. R  Hydroxyacyl CoANADP oxidoreductase (RHACOARP100)
   3 Oxophenyldecanoyl CoA + H+ + NADPH <=> 3 Hydroxyphenyldecanoyl CoA + NADP+  (cytosol)
   Genes: PP_1914

91. R 3 Hydroxyacid Acyl CoA Synthetase  C90 (ACSPHAC90)
   3 hydroxynonanoic acid + ATP C10H12N5O13P3 + CoA => 3 Hydroxynonanoyl CoA + AMP C10H12N5O7P + Diphosphate  (cytosol)
   Genes: PP_0763 or PP_4549 or PP_4550

92. 3 hydroxyacyl Coa dehydratase   3R  3 hydroxynonanoyl CoA (RECOAH10)
   3 Hydroxynonanoyl CoA <=> H2O + Nona 2 enoyl CoA  (cytosol)
   Genes: PP_4552 or PP_4817

93. R hydroxy acyl CoA thioesterase  C90 (RHACOAE90)
   3 Hydroxynonanoyl CoA + H2O => 3 hydroxynonanoic acid + CoA + H+  (cytosol)
   Genes: PP_4762

94. 3R  3 Hydroxyacyl CoANADP oxidoreductase (RHACOAR90)
   3 Oxononanoyl CoA + H+ + NADPH <=> 3 Hydroxynonanoyl CoA + NADP+  (cytosol)
   Genes: PP_1914

95. R 3 Hydroxyacid Acyl CoA Synthetase  C70 (ACSPHAC70)
   3 hydroxyheptanoic acid + ATP C10H12N5O13P3 + CoA => 3 Hydroxyheptanoyl CoA + AMP C10H12N5O7P + Diphosphate  (cytosol)
   Genes: PP_0763 or PP_4549 or PP_4550

96. 3 hydroxyacyl Coa dehydratase   3R  3 hydroxyheptanoyl CoA (RECOAH9)
   3 Hydroxyheptanoyl CoA <=> H2O + Hep 2 enoyl CoA  (cytosol)
   Genes: PP_4552 or PP_4817

97. R hydroxy acyl CoA thioesterase  C70 (RHACOAE70)
   3 Hydroxyheptanoyl CoA + H2O => 3 hydroxyheptanoic acid + CoA + H+  (cytosol)
   Genes: PP_4762

98. 3R  3 Hydroxyacyl CoANADP oxidoreductase (RHACOAR70)
   3 oxoheptanoyl CoA + H+ + NADPH <=> 3 Hydroxyheptanoyl CoA + NADP+  (cytosol)
   Genes: PP_1914

99. R 3 Hydroxyacid Acyl CoA Synthetase  C50 (ACSPHAC50)
   3 Hydroxypentanoic acid + ATP C10H12N5O13P3 + CoA => 3 Hydroxpypentoyl CoA + AMP C10H12N5O7P + Diphosphate  (cytosol)
   Genes: PP_0763 or PP_4549 or PP_4550

100. 3 hydroxyacyl Coa dehydratase   3R  3 hydroxypentanoyl CoA (RECOAH8)
   3 Hydroxpypentoyl CoA <=> H2O + Pent-2-enoyl-CoA  (cytosol)
   Genes: PP_4552 or PP_4817

101. R hydroxy acyl CoA thioesterase  C50 (RHACOAE50)
   3 Hydroxpypentoyl CoA + H2O => 3 Hydroxypentanoic acid + CoA + H+  (cytosol)
   Genes: PP_4762

102. R 3 Hydroxyacid Acyl CoA Synthetase  C40 (ACSPHAC40)
   ATP C10H12N5O13P3 + (R)-3-Hydroxybutanoate + CoA => (R)-3-Hydroxybutyryl-CoA + AMP C10H12N5O7P + Diphosphate  (cytosol)
   Genes: PP_0763 or PP_4549 or PP_4550

103. R 3 Hydroxyacid Acyl CoA Synthetase  C60 (ACSPHAC60)
   3 hydroxyhexanoic acid + ATP C10H12N5O13P3 + CoA => (R)-Hydroxyhexanoyl-CoA + AMP C10H12N5O7P + Diphosphate  (cytosol)
   Genes: PP_0763 or PP_4549 or PP_4550

104. 3 hydroxyacyl Coa dehydratase   3R  3 hydroxyhexanoyl CoA (RECOAH2)
   (R)-Hydroxyhexanoyl-CoA <=> H2O + Trans-Hex-2-enoyl-CoA  (cytosol)
   Genes: PP_4552 or PP_4817

105. R hydroxy acyl CoA thioesterase  C60 (RHACOAE60)
   (R)-Hydroxyhexanoyl-CoA + H2O => 3 hydroxyhexanoic acid + CoA + H+  (cytosol)
   Genes: PP_4762

106. 3R  3 Hydroxyacyl CoANADP oxidoreductase (RHACOAR60), EC 1.1.1.36
   3-Oxohexanoyl-CoA + H+ + NADPH <=> (R)-Hydroxyhexanoyl-CoA + NADP+  (cytosol)
   Genes: PP_1914

107. R 3 Hydroxyacid Acyl CoA Synthetase  C142 (ACSPHAC142)
   3 hydroxy 5Z 8Z tetradecedienic acid + ATP C10H12N5O13P3 + CoA => 3 hydroxy 5Z 8Z tetradecedienyl CoA + AMP C10H12N5O7P + Diphosphate  (cytosol)
   Genes: PP_0763 or PP_4549 or PP_4550

108. 3 hydroxyacyl Coa dehydratase   3R  3 hydroxy 5Z 8Z  tetradecedienyl CoA (RECOAH24)
   3 hydroxy 5Z 8Z tetradecedienyl CoA <=> H2O + Trans cis cis tetradec 2 5 8 trienoyl CoA  (cytosol)
   Genes: PP_4817

109. R hydroxy acyl CoA thioesterase  C142 (RHACOAE142)
   3 hydroxy 5Z 8Z tetradecedienyl CoA + H2O => 3 hydroxy 5Z 8Z tetradecedienic acid + CoA + H+  (cytosol)
   Genes: PP_4762

110. R  Hydroxyacyl CoANADP oxidoreductase (RHACOAR142)
   3 oxo 5Z 8Z tetradec dienyl CoA + H+ + NADPH <=> 3 hydroxy 5Z 8Z tetradecedienyl CoA + NADP+  (cytosol)
   Genes: PP_1914

111. R 3 Hydroxyacid Acyl CoA Synthetase  C141 (ACSPHAC141d5)
   3 hydroxy 5Z tetradecenic acid + ATP C10H12N5O13P3 + CoA => 3 hydroxy 5Z tetradecenyl CoA + AMP C10H12N5O7P + Diphosphate  (cytosol)
   Genes: PP_0763 or PP_4549 or PP_4550

112. 3 hydroxyacyl Coa dehydratase   3R  3 hydroxy  5Z  tetradecenyl CoA (RECOAH23)
   3 hydroxy 5Z tetradecenyl CoA <=> H2O + Trans cis tetradeca 2 5 dienoyl CoA  (cytosol)
   Genes: PP_4817

113. R hydroxy acyl CoA thioesterase  C141 (RHACOAE141d5)
   3 hydroxy 5Z tetradecenyl CoA + H2O => 3 hydroxy 5Z tetradecenic acid + CoA + H+  (cytosol)
   Genes: PP_4762

114. R  Hydroxyacyl CoANADP oxidoreductase (RHACOAR141d5)
   3 oxo 5Z tetradecenyl CoA + H+ + NADPH <=> 3 hydroxy 5Z tetradecenyl CoA + NADP+  (cytosol)
   Genes: PP_1914

115. R 3 Hydroxyacid Acyl CoA Synthetase  C141 (ACSPHAC141)
   3 hydroxy cis myristol 7 en + ATP C10H12N5O13P3 + CoA => (R)-3-hydroxy-cis-myristol-7-eoyl-CoA + AMP C10H12N5O7P + Diphosphate  (cytosol)
   Genes: PP_0763 or PP_4549 or PP_4550

116. 3 hydroxyacyl Coa dehydratase   3R  3 hydroxy  7Z  tetradecenyl CoA (RECOAH21)
   (R)-3-hydroxy-cis-myristol-7-eoyl-CoA <=> H2O + Trans cis tetradeca 2 7 dienoyl CoA  (cytosol)
   Genes: PP_4817

117. R hydroxy acyl CoA thioesterase  C141 (RHACOAE141)
   (R)-3-hydroxy-cis-myristol-7-eoyl-CoA + H2O => 3 hydroxy cis myristol 7 en + CoA + H+  (cytosol)
   Genes: PP_4762

118. R  Hydroxyacyl CoANADP oxidoreductase (RHACOAR141d7)
   3 oxo 7Z tetradecenyl CoA + H+ + NADPH <=> (R)-3-hydroxy-cis-myristol-7-eoyl-CoA + NADP+  (cytosol)
   Genes: PP_1914

119. R 3 Hydroxyacid Acyl CoA Synthetase  C140 (ACSPHAC140)
   3 Hydroxytetradecanoic acid + ATP C10H12N5O13P3 + CoA => (R)-3-hydroxytetradecanoyl-coa + AMP C10H12N5O7P + Diphosphate  (cytosol)
   Genes: PP_0763 or PP_4549 or PP_4550

120. 3 hydroxyacyl Coa dehydratase   3R  3 hydroxytetradecanoyl CoA (RECOAH6)
   (R)-3-hydroxytetradecanoyl-coa <=> H2O + Trans-Tetradec-2-enoyl-CoA  (cytosol)
   Genes: PP_4817

121. R hydroxy acyl CoA thioesterase  C140 (RHACOAE140)
   (R)-3-hydroxytetradecanoyl-coa + H2O => 3 Hydroxytetradecanoic acid + CoA + H+  (cytosol)
   Genes: PP_4762

122. 3R  3 Hydroxyacyl CoANADP oxidoreductase (RHACOAR140), EC 1.1.1.36
   3-Oxotetradecanoyl-CoA + H+ + NADPH <=> (R)-3-hydroxytetradecanoyl-coa + NADP+  (cytosol)
   Genes: PP_1914

123. R 3 Hydroxyacid Acyl CoA Synthetase  C121d6 (ACSPHAC121d6)
   3 Hydroxydodecanoic 6 en acid + ATP C10H12N5O13P3 + CoA => 3 hydroxy 6Z dodedecenyl CoA + AMP C10H12N5O7P + Diphosphate  (cytosol)
   Genes: PP_0763 or PP_4549 or PP_4550

124. 3 hydroxyacyl Coa dehydratase   R  3 hydroxy  6Z  dodedecenyl CoA (RECOAH25)
   3 hydroxy 6Z dodedecenyl CoA <=> Trans cis dodedec 2 6 dienoyl CoA + H2O  (cytosol)
   Genes: PP_4817

125. R hydroxy acyl CoA thioesterase  C121d6 (RHACOAE121d6)
   3 hydroxy 6Z dodedecenyl CoA + H2O => 3 Hydroxydodecanoic 6 en acid + CoA + H+  (cytosol)
   Genes: PP_4762

126. R  Hydroxyacyl CoANADP oxidoreductase (RHACOAR121d6)
   3 oxo 6Z dodedecenyl CoA + H+ + NADPH <=> 3 hydroxy 6Z dodedecenyl CoA + NADP+  (cytosol)
   Genes: PP_1914

127. R 3 Hydroxyacid Acyl CoA Synthetase  C121 (ACSPHAC121)
   3 Hydroxydodecanoic 5 en acid + ATP C10H12N5O13P3 + CoA => (R)-Hydroxydodecanoyl-5-en-CoA + AMP C10H12N5O7P + Diphosphate  (cytosol)
   Genes: PP_0763 or PP_4549 or PP_4550

128. 3 hydroxyacyl Coa dehydratase   3R  3 hydroxy  5Z  dodedecenyl CoA (RECOAH22)
   (R)-Hydroxydodecanoyl-5-en-CoA <=> Trans cis dodedeca 2 5 dienoyl CoA + H2O  (cytosol)
   Genes: PP_4817

129. R hydroxy acyl CoA thioesterase  C121 (RHACOAE121)
   (R)-Hydroxydodecanoyl-5-en-CoA + H2O => 3 Hydroxydodecanoic 5 en acid + CoA + H+  (cytosol)
   Genes: PP_4762

130. R  Hydroxyacyl CoANADP oxidoreductase (RHACOAR121d5)
   3 oxo 5Z dodedecenyl CoA + H+ + NADPH <=> (R)-Hydroxydodecanoyl-5-en-CoA + NADP+  (cytosol)
   Genes: PP_1914

131. R 3 Hydroxyacid Acyl CoA Synthetase  C120 (ACSPHAC120)
   3 Hydroxydodecanoic acid + ATP C10H12N5O13P3 + CoA => (R)-3-Hydroxydodecanoyl-CoA + AMP C10H12N5O7P + Diphosphate  (cytosol)
   Genes: PP_0763 or PP_4549 or PP_4550

132. 3 hydroxyacyl Coa dehydratase   3R  3 hydroxydodecanoyl CoA (RECOAH5)
   (R)-3-Hydroxydodecanoyl-CoA <=> Trans-Dodec-2-enoyl-CoA + H2O  (cytosol)
   Genes: PP_4817

133. R hydroxy acyl CoA thioesterase  C120 (RHACOAE120)
   (R)-3-Hydroxydodecanoyl-CoA + H2O => 3 Hydroxydodecanoic acid + CoA + H+  (cytosol)
   Genes: PP_4762

134. R  Hydroxyacyl CoANADP oxidoreductase (RHACOAR120)
   3-Oxododecanoyl-CoA + H+ + NADPH <=> (R)-3-Hydroxydodecanoyl-CoA + NADP+  (cytosol)
   Genes: PP_1914

135. R 3 Hydroxyacid Acyl CoA Synthetase  C101 (ACSPHAC101)
   3 Hydroxy 4Z decenic acid + ATP C10H12N5O13P3 + CoA => 3 Hydroxy 4Z decenoyl CoA + AMP C10H12N5O7P + Diphosphate  (cytosol)
   Genes: PP_0763 or PP_4549 or PP_4550

136. 3 hydroxyacyl Coa dehydratase   R  3 hydroxy  4Z  decenyl CoA (RECOAH26)
   3 Hydroxy 4Z decenoyl CoA <=> 2 trans 4 cis decadienoyl CoA + H2O  (cytosol)
   Genes: PP_4817

137. R hydroxy phenyl acyl CoA thioesterase  C101 (RHACOAEP101)
   3 Hydroxy 4Z decenoyl CoA + H2O => 3 Hydroxy 4Z decenic acid + CoA + H+  (cytosol)
   Genes: PP_4762

138. 3R  3 Hydroxyacyl CoANADP oxidoreductase (RHACOAR101)
   3 oxo 4Z decenoyl CoA + H+ + NADPH <=> 3 Hydroxy 4Z decenoyl CoA + NADP+  (cytosol)
   Genes: PP_1914

139. R 3 Hydroxyacid Acyl CoA Synthetase  C100 (ACSPHAC100)
   3 hydroxydecanoic acid + ATP C10H12N5O13P3 + CoA => (R)-Hydroxydecanoyl-CoA + AMP C10H12N5O7P + Diphosphate  (cytosol)
   Genes: PP_0763 or PP_4549 or PP_4550

140. 3 hydroxyacyl Coa dehydratase   3R  3 hydroxydecanoyl CoA (RECOAH4)
   (R)-Hydroxydecanoyl-CoA <=> Trans-Dec-2-enoyl-CoA + H2O  (cytosol)
   Genes: PP_4817

141. R hydroxy acyl CoA thioesterase  C100 (RHACOAE100)
   (R)-Hydroxydecanoyl-CoA + H2O => 3 hydroxydecanoic acid + CoA + H+  (cytosol)
   Genes: PP_4762

142. 3R  3 Hydroxyacyl CoANADP oxidoreductase (RHACOAR100), EC 1.1.1.36
   3-Oxodecanoyl-CoA + H+ + NADPH <=> (R)-Hydroxydecanoyl-CoA + NADP+  (cytosol)
   Genes: PP_1914

143. R 3 Hydroxyacid Acyl CoA Synthetase  C80 (ACSPHAC80)
   3 hydroxyoctanoic acid + ATP C10H12N5O13P3 + CoA => (R)-Hydroxyoctanoyl-CoA + AMP C10H12N5O7P + Diphosphate  (cytosol)
   Genes: PP_0763 or PP_4549 or PP_4550

144. 3 hydroxyacyl Coa dehydratase   3R  3 hydroxyoctanoyl CoA (RECOAH3)
   (R)-Hydroxyoctanoyl-CoA <=> H2O + Trans-Oct-2-enoyl-CoA  (cytosol)
   Genes: PP_4552 or PP_4817

145. R hydroxy acyl CoA thioesterase  C80 (RHACOAE80)
   (R)-Hydroxyoctanoyl-CoA + H2O => 3 hydroxyoctanoic acid + CoA + H+  (cytosol)
   Genes: PP_4762

146. 3R  3 Hydroxyacyl CoANADP oxidoreductase (RHACOAR80), EC 1.1.1.36
   3-Oxooctanoyl-CoA + H+ + NADPH <=> (R)-Hydroxyoctanoyl-CoA + NADP+  (cytosol)
   Genes: PP_1914

147. 3 Hydroxy 4 Acetylthiobutanoyl CoA Hydrolase (HATBH)
   3 Hydroxy 4 acetylthiobutanyl CoA + H2O => 3 Hydroxy 4 acetylthiobutanoic acid + CoA + H+  (cytosol)
   Genes: PP_4762

148. R 3 Hydroxyacid Acyl CoA Synthetase  C160 (ACSPHAC160)
   3 Hydroxyhexadecanoic acid + ATP C10H12N5O13P3 + CoA => 3 Hydroxyhexadecanoyl CoA + AMP C10H12N5O7P + Diphosphate  (cytosol)
   Genes: PP_0763 or PP_4549 or PP_4550

149. 3 hydroxyacyl Coa dehydratase   3R  3 hydroxyhexadecanoyl CoA (RECOAH7)
   3 Hydroxyhexadecanoyl CoA <=> H2O + Trans-Hexadec-2-enoyl-CoA  (cytosol)
   Genes: PP_4817

150. R hydroxy acyl CoA thioesterase  C160 (RHACOAE160)
   3 Hydroxyhexadecanoyl CoA + H2O => 3 Hydroxyhexadecanoic acid + CoA + H+  (cytosol)
   Genes: PP_4762